One subsystem of Gut microbiome atlas model msp_0555, a genome-scale metabolic model of [Subdoligranulum] sp. CAG:314 & CIM:MAG 76 (metagenomic species pangenome msp_0555): 159 reactions.
The model file names no subsystems; reactions are grouped by the subsystem or pathway that their identifiers have in BiGG, VMH, KEGG or MetaCyc, so a group may be only a fragment of its pathway.

1. t_Cl
   Cl- [boundary] ⇌ Cl- [cytosol]

2. t_Sulfate
   Sulfate [boundary] ⇌ Sulfate [cytosol]

3. t_Cu2+
   Cu2+ [boundary] ⇌ Cu2+ [cytosol]

4. t_Mg
   Mg [boundary] ⇌ Mg [cytosol]

5. t_Ca2+
   Ca2+ [boundary] ⇌ Ca2+ [cytosol]

6. t_NH3
   NH3 [boundary] ⇌ NH3 [cytosol]

7. t_H2O
   H2O [boundary] ⇌ H2O [cytosol]

8. t_Biomass
   Biomass [boundary] ⇌ Biomass [cytosol]

9. t_Butyrate
   Butyrate [boundary] ⇌ Butyrate [cytosol]

10. t_D-Lactate
   D-Lactate [boundary] ⇌ D-Lactate [cytosol]

11. t_Ethanol
   Ethanol [boundary] ⇌ Ethanol [cytosol]

12. t_Formate
   Formate [boundary] ⇌ Formate [cytosol]

13. t_H2
   H2 [boundary] ⇌ H2 [cytosol]

14. t_L-Lactate
   L-Lactate [boundary] ⇌ L-Lactate [cytosol]

15. t_Nitrite
   Nitrite [boundary] ⇌ Nitrite [cytosol]

16. t_Phosphate
   Phosphate [boundary] ⇌ Phosphate [cytosol]

17. t_Propionate
   Propionate [boundary] ⇌ Propionate [cytosol]

18. t_O2
   O2 [boundary] ⇌ O2 [cytosol]

19. t_D-Glucose
   D-Glucose [boundary] ⇌ D-Glucose [cytosol]

20. t_CO2
   CO2 [boundary] ⇌ CO2 [cytosol]

21. t_Acetate
   Acetate [boundary] ⇌ Acetate [cytosol]

22. t_Succinate
   Succinate [boundary] ⇌ Succinate [cytosol]

23. t_H2S
   H2S [boundary] ⇌ H2S [cytosol]

24. t_Fe2
   Fe2+ [boundary] ⇌ Fe2+ [cytosol]

25. t_fe3
   fe3 [boundary] ⇌ fe3 [cytosol]

26. t_Acetaldehyde
   Acetaldehyde [boundary] ⇌ Acetaldehyde [cytosol]

27. t_Adenosine
   Adenosine [boundary] ⇌ Adenosine [cytosol]

28. t_Allantoin
   Allantoin [boundary] ⇌ Allantoin [cytosol]

29. t_AMP
   AMP [boundary] ⇌ AMP [cytosol]

30. t_Amylotriose
   Amylotriose [boundary] ⇌ Amylotriose [cytosol]

31. t_BIOT
   BIOT [boundary] ⇌ BIOT [cytosol]

32. t_Choline
   Choline [boundary] ⇌ Choline [cytosol]

33. t_Cytidine
   Cytidine [boundary] ⇌ Cytidine [cytosol]

34. t_Cytosine
   Cytosine [boundary] ⇌ Cytosine [cytosol]

35. t_DAlanine
   D-Alanine [boundary] ⇌ D-Alanine [cytosol]

36. t_Deoxyadenosine
   Deoxyadenosine [boundary] ⇌ Deoxyadenosine [cytosol]

37. t_Deoxycytidine
   Deoxycytidine [boundary] ⇌ Deoxycytidine [cytosol]

38. t_Deoxyguanosine
   Deoxyguanosine [boundary] ⇌ Deoxyguanosine [cytosol]

39. t_Deoxyinosine
   Deoxyinosine [boundary] ⇌ Deoxyinosine [cytosol]

40. t_Deoxyuridine
   Deoxyuridine [boundary] ⇌ Deoxyuridine [cytosol]

41. t_DRibose
   D-Ribose [boundary] ⇌ D-Ribose [cytosol]

42. t_DSerine
   D-Serine [boundary] ⇌ D-Serine [cytosol]

43. t_Glycerol
   Glycerol [boundary] ⇌ Glycerol [cytosol]

44. t_GSH
   GSH [boundary] ⇌ GSH [cytosol]

45. t_Guanine
   Guanine [boundary] ⇌ Guanine [cytosol]

46. t_H2S2O3
   H2S2O3 [boundary] ⇌ H2S2O3 [cytosol]

47. t_Heme
   Heme [boundary] ⇌ Heme [cytosol]

48. t_Homocysteine
   Homocysteine [boundary] ⇌ Homocysteine [cytosol]

49. t_HYXN
   HYXN [boundary] ⇌ HYXN [cytosol]

50. t_Inosine
   Inosine [boundary] ⇌ Inosine [cytosol]

51. t_LACT
   LACT [boundary] ⇌ LACT [cytosol]

52. t_LAlanine
   L-Alanine [boundary] ⇌ L-Alanine [cytosol]

53. t_LArabinose
   L-Arabinose [boundary] ⇌ L-Arabinose [cytosol]

54. t_LArginine
   L-Arginine [boundary] ⇌ L-Arginine [cytosol]

55. t_LAsparagine
   L-Asparagine [boundary] ⇌ L-Asparagine [cytosol]

56. t_LAspartate
   L-Aspartate [boundary] ⇌ L-Aspartate [cytosol]

57. t_LCysteine
   L-Cysteine [boundary] ⇌ L-Cysteine [cytosol]

58. t_LGlutamate
   L-Glutamate [boundary] ⇌ L-Glutamate [cytosol]

59. t_LGlutamine
   L-Glutamine [boundary] ⇌ L-Glutamine [cytosol]

60. t_LHistidine
   L-Histidine [boundary] ⇌ L-Histidine [cytosol]

61. t_LInositol
   L-Inositol [boundary] ⇌ L-Inositol [cytosol]

62. t_LIsoleucine
   L-Isoleucine [boundary] ⇌ L-Isoleucine [cytosol]

63. t_LLeucine
   L-Leucine [boundary] ⇌ L-Leucine [cytosol]

64. t_LLysine
   L-Lysine [boundary] ⇌ L-Lysine [cytosol]

65. t_LMethionine
   L-Methionine [boundary] ⇌ L-Methionine [cytosol]

66. t_LPhenylalanine
   L-Phenylalanine [boundary] ⇌ L-Phenylalanine [cytosol]

67. t_LThreonine
   L-Threonine [boundary] ⇌ L-Threonine [cytosol]

68. t_LTryptophan
   L-Tryptophan [boundary] ⇌ L-Tryptophan [cytosol]

69. t_LTyrosine
   L-Tyrosine [boundary] ⇌ L-Tyrosine [cytosol]

70. t_LValine
   L-Valine [boundary] ⇌ L-Valine [cytosol]

71. t_Maltose
   Maltose [boundary] ⇌ Maltose [cytosol]

72. t_Niacin
   Niacin [boundary] ⇌ Niacin [cytosol]

73. t_Ornithine
   Ornithine [boundary] ⇌ Ornithine [cytosol]

74. t_PPi
   PPi [boundary] ⇌ PPi [cytosol]

75. t_Pyridoxol
   Pyridoxol [boundary] ⇌ Pyridoxol [cytosol]

76. t_XAN
   XAN [boundary] ⇌ XAN [cytosol]

77. t_5Deoxyadenosine
   5'-Deoxyadenosine [boundary] ⇌ 5'-Deoxyadenosine [cytosol]

78. t_Acetoacetate
   Acetoacetate [boundary] ⇌ Acetoacetate [cytosol]

79. t_Calomide
   Calomide [boundary] ⇌ Calomide [cytosol]

80. t_Carnosine
   Carnosine [boundary] ⇌ Carnosine [cytosol]

81. t_Cbl
   Cbl [boundary] ⇌ Cbl [cytosol]

82. t_Citrate
   Citrate [boundary] ⇌ Citrate [cytosol]

83. t_CysGly
   Cys-Gly [boundary] ⇌ Cys-Gly [cytosol]

84. t_Glycine
   Glycine [boundary] ⇌ Glycine [cytosol]

85. t_Glycolaldehyde
   Glycolaldehyde [boundary] ⇌ Glycolaldehyde [cytosol]

86. t_LProline
   L-Proline [boundary] ⇌ L-Proline [cytosol]

87. t_Maltohexaose
   Maltohexaose [boundary] ⇌ Maltohexaose [cytosol]

88. t_Methanol
   Methanol [boundary] ⇌ Methanol [cytosol]

89. t_NAcetylDglucosamine
   N-Acetyl-D-glucosamine [boundary] ⇌ N-Acetyl-D-glucosamine [cytosol]

90. t_PM
   PM [boundary] ⇌ PM [cytosol]

91. t_Putrescine
   Putrescine [boundary] ⇌ Putrescine [cytosol]

92. t_Pyridoxal
   Pyridoxal [boundary] ⇌ Pyridoxal [cytosol]

93. t_Riboflavin
   Riboflavin [boundary] ⇌ Riboflavin [cytosol]

94. t_Sorbitol
   Sorbitol [boundary] ⇌ Sorbitol [cytosol]

95. t_Spermidine
   Spermidine [boundary] ⇌ Spermidine [cytosol]

96. t_Sucrose
   Sucrose [boundary] ⇌ Sucrose [cytosol]

97. t_Taurine
   Taurine [boundary] ⇌ Taurine [cytosol]

98. t_Thiamin
   Thiamin [boundary] ⇌ Thiamin [cytosol]

99. t_Thymidine
   Thymidine [boundary] ⇌ Thymidine [cytosol]

100. t_Thyminose
   Thyminose [boundary] ⇌ Thyminose [cytosol]

101. t_Uracil
   Uracil [boundary] ⇌ Uracil [cytosol]

102. t_Uridine
   Uridine [boundary] ⇌ Uridine [cytosol]

103. t_Mn2+
   Mn2+ [boundary] ⇌ Mn2+ [cytosol]

104. t_Fumarate
   Fumarate [boundary] ⇌ Fumarate [cytosol]

105. t_Oxidized glutathione
   Oxidized glutathione [boundary] ⇌ Oxidized glutathione [cytosol]

106. t_Adenine
   Adenine [boundary] ⇌ Adenine [cytosol]

107. t_Nicotinamide
   Nicotinamide [boundary] ⇌ Nicotinamide [cytosol]

108. t_4-Hydroxybenzoate
   4-Hydroxybenzoate [boundary] ⇌ 4-Hydroxybenzoate [cytosol]

109. t_Co2+
   Co2+ [boundary] ⇌ Co2+ [cytosol]

110. t_D-Glutamate
   D-Glutamate [boundary] ⇌ D-Glutamate [cytosol]

111. t_Nitrate
   Nitrate [boundary] ⇌ Nitrate [cytosol]

112. t_Chorismate
   Chorismate [boundary] ⇌ Chorismate [cytosol]

113. t_Folate
   Folate [boundary] ⇌ Folate [cytosol]

114. t_N-Acetyl-D-mannosamine
   N-Acetyl-D-mannosamine [boundary] ⇌ N-Acetyl-D-mannosamine [cytosol]

115. t_Siroheme
   Siroheme [boundary] ⇌ Siroheme [cytosol]

116. t_Menaquinone 7
   Menaquinone 7 [boundary] ⇌ Menaquinone 7 [cytosol]

117. NADH dehydrogenase (menaquinone-7 & 4 protons), EC 1.6.5.3
   NADH [cytosol] + 5 H+ [cytosol] + Menaquinone 7 [cytosol] → NAD [cytosol] + mql7 [cytosol] + 4 H+ [extracellularC]

118. NADH dehydrogenase (Menaquinone 7 & 2 protons)
   NADH [cytosol] + 3 H+ [cytosol] + Menaquinone 7 [cytosol] → NAD [cytosol] + mql7 [cytosol] + 2 H+ [extracellularC]

119. t_2-Demethylmenaquinone 8
   2-Demethylmenaquinone 8 [boundary] ⇌ 2-Demethylmenaquinone 8 [cytosol]

120. NADH dehydrogenase (demethylmenaquinone-8 & 3 protons) (periplasm), EC 1.6.5.3
   NADH [cytosol] + 2-Demethylmenaquinone 8 [cytosol] + H+ [extracellularC] → NAD [cytosol] + 2-Demethylmenaquinol 8 [cytosol]

121. NADH dehydrogenase (demethylmenaquinone-8 & 2.8 protons), EC 1.6.5.3
   NADH [cytosol] + 3.8 H+ [cytosol] + 2-Demethylmenaquinone 8 [cytosol] → NAD [cytosol] + 2-Demethylmenaquinol 8 [cytosol] + 2.8 H+ [extracellularC]

122. t_Menaquinone 8
   Menaquinone 8 [boundary] ⇌ Menaquinone 8 [cytosol]

123. NADH dehydrogenase (menaquinone-8 & 3 protons) (periplasm), EC 1.6.5.3
   NADH [cytosol] + 4 H+ [cytosol] + Menaquinone 8 [cytosol] → NAD [cytosol] + Menaquinol 8 [cytosol] + 3 H+ [extracellularC]

124. NADH dehydrogenase (menaquinone-8 & 2 protons), EC 1.6.5.3
   NADH [cytosol] + 3 H+ [cytosol] + Menaquinone 8 [cytosol] → NAD [cytosol] + Menaquinol 8 [cytosol] + 2 H+ [extracellularC]

125. t_Ubiquinone-8
   Ubiquinone-8 [boundary] ⇌ Ubiquinone-8 [cytosol]

126. t_2-Oxobutyrate
   2-Oxobutyrate [boundary] ⇌ 2-Oxobutyrate [cytosol]

127. t_3MOP
   3MOP [boundary] ⇌ 3MOP [cytosol]

128. t_ABEE
   ABEE [boundary] ⇌ ABEE [cytosol]

129. t_Neu5Ac
   Neu5Ac [boundary] ⇌ Neu5Ac [cytosol]

130. t_Glycerol-3-phosphate
   Glycerol-3-phosphate [boundary] ⇌ Glycerol-3-phosphate [cytosol]

131. t_H+
   H+ [boundary] ⇌ H+ [cytosol]

132. t_indol
   indol [boundary] ⇌ indol [cytosol]

133. t_Nicotinamide ribonucleotide
   Nicotinamide ribonucleotide [boundary] ⇌ Nicotinamide ribonucleotide [cytosol]

134. t_PAN
   PAN [boundary] ⇌ PAN [cytosol]

135. t_Pyridoxal phosphate
   Pyridoxal phosphate [boundary] ⇌ Pyridoxal phosphate [cytosol]

136. t_Zn2+
   Zn2+ [boundary] ⇌ Zn2+ [cytosol]

137. t_1,2-Diacyl-sn-glycerol dioctadecanoyl
   1,2-Diacyl-sn-glycerol dioctadecanoyl [boundary] ⇌ 1,2-Diacyl-sn-glycerol dioctadecanoyl [cytosol]

138. t_meso-2,6-Diaminopimelate
   meso-2,6-Diaminopimelate [boundary] ⇌ meso-2,6-Diaminopimelate [cytosol]

139. t_L-Serine
   L-Serine [boundary] ⇌ L-Serine [cytosol]

140. t_D-Fructose
   D-Fructose [boundary] ⇌ D-Fructose [cytosol]

141. t_D-Mannose
   D-Mannose [boundary] ⇌ D-Mannose [cytosol]

142. t_beta D-Galactose
   beta D-Galactose [boundary] ⇌ beta D-Galactose [cytosol]

143. t_L-Fucose
   L-Fucose [boundary] ⇌ L-Fucose [cytosol]

144. t_Arabinan
   Arabinan [boundary] ⇌ Arabinan [cytosol]

145. t_Starch
   Starch [boundary] ⇌ Starch [cytosol]

146. t_octanoate
   octanoate [boundary] ⇌ octanoate [cytosol]

147. t_Melibiose
   Melibiose [boundary] ⇌ Melibiose [cytosol]

148. t_Amylose
   Amylose [boundary] ⇌ Amylose [cytosol]

149. t_Raffinose_Melitose
   Melitose [boundary] ⇌ Melitose [cytosol]

150. t_Isovaleric_acid
   Isovaleric acid [boundary] ⇌ Isovaleric acid [cytosol]

151. t_H2O2
   H2O2 [boundary] ⇌ H2O2 [cytosol]

152. t_Nitric_oxide
   NO [boundary] ⇌ NO [cytosol]

153. NADH dehydrogenase (ubiquinone-8 & 3 protons) (periplasm), EC 1.6.5.3
   NADH [cytosol] + 4 H+ [cytosol] + Ubiquinone-8 [cytosol] → NAD [cytosol] + Ubiquinol-8 [cytosol] + 3 H+ [extracellularC]

154. NADH:ubiquinone oxidoreductase, EC 1.6.5.3, 1.6.99.3
   QH2 [cytosol] → Q [cytosol] + 2 H+ [extracellularC]

155. NADH dehydrogenase (ubiquinone-8 & 4 protons), EC 1.6.5.3
   NADH [cytosol] + 5 H+ [cytosol] + Ubiquinone-8 [cytosol] → NAD [cytosol] + Ubiquinol-8 [cytosol] + 4 H+ [extracellularC]

156. NADH dehydrogenase (methylmenaquinone-7 & 4 protons), EC 1.6.5.3
   NADH [cytosol] + 5 H+ [cytosol] + methylmenaquinone 7 [cytosol] → NAD [cytosol] + methymenaquinol 7 [cytosol] + 4 H+ [extracellularC]

157. NADH dehydrogenase (ubiquinone-8 & 3.5 protons), EC 1.6.5.3
   NADH [cytosol] + 4.5 H+ [cytosol] + Ubiquinone-8 [cytosol] → NAD [cytosol] + Ubiquinol-8 [cytosol] + 3.5 H+ [extracellularC]

158. t_Sulfite
   Sulfite [boundary] ⇌ Sulfite [cytosol]

159. t_Nitrogen
   N2 [boundary] ⇌ N2 [cytosol]

Subsystem: Transport